Limosilactobacillus_vaginalis_MAG_01_testmultiplegenomes (TheMEMOLab/SalmonMicrobialGenomeAtlas_SMGA): Cholesterol metabolism
Organism: Limosilactobacillus vaginalis
3 reactions and 1 gene.

- Dimethylallyl diphosphate + Isopentenyl diphosphate -> Geranyl diphosphate + Diphosphate in the cytosol. Dimethylallyltranstransferase (EC 2.5.1.1), no gene assigned.
- Geranyl diphosphate + Isopentenyl diphosphate -> Farnesyl diphosphate + Diphosphate in the cytosol. Geranyltranstransferase (EC 2.5.1.10), no gene assigned.
- Coenzyme A + (R)-mevalonate + 2 Nicotinamide adenine dinucleotide phosphate <-> 2 proton + Hydroxymethylglutaryl-CoA + 2 Nicotinamide adenine dinucleotide phosphate - reduced in the cytosol. (R)-Mevalonate:NADP+ Oxidoreductase (Coa Acylating), encoded by Limosilactobacillus_vaginalis_MAG_01__testmultiplegenomes.RAST.CDS.571.